Triacylglycerol Degradation TG(18:0/18:0/22:0) (SMP0012634, PW013497)

Organism: Arabidopsis thaliana
Category: Metabolite Pathway / Metabolic

Description:
In higher plants, the primary seed storage reserve is triacylglycerol rather than carbohydrates. Thus, triacylglycerol degradation is an important pathway from which plants obtain energy for growth. First, triacylglycerol lipase, an enzyme localized to the oil body (storage vacuole) membrane, catalyzes the conversion of a triglyceride into a 1,2-diglyceride. Second, the predicted enzyme diglyceride lipase (coloured orange in the image) is theorized to catalyze the conversion of a 1,2-diglyceride iinto a 2-acylglycerol. Third, a 2-acylglycerol is spontaneously converted into a 1-monoglyceride. Fourth, acylhydrolase catalyzes the conversion of a 1-monoglyceride into glycerol. Fifth, glycerol kinase catalyzes the conversion of glycerol into glycerol 3-phosphate. Sixth, glycerol-3-phosphate dehydrogenase (coloured dark green in the image), localized to the mitochondrial inner membrane, catalyzes the conversion of glycerol 3-phosphate into glycerone phosphate.

Proteins:
glycerol kinase (NHO1, Q9M8L4); acylhydrolase (DSEL, O49523); glycerol 3-phosphate transporter (?, Z0Z000); glycerol-3-phosphate dehydrogenase (SDP6, Q9SS48); diglyceride lipase (?, Z0Z000); triacylglycerol lipase (SDP1, Q9LZA6)

Metabolites:
Adenosine diphosphate; Adenosine triphosphate; Behenic acid; DG(18:0/18:0/0:0); Glycerol; Glycerol 3-phosphate; Glycerone phosphate; Hydrogen Ion; MG(0:0/18:0/0:0); MG(18:0/0:0/0:0); Stearic acid; TG(18:0/18:0/22:0); Water; an electron-transfer quinone; electron-transfer quinol

Reactions and transport:
1. Water + TG(18:0/18:0/22:0) => Hydrogen Ion + DG(18:0/18:0/0:0) + Behenic acid; catalyst: triacylglycerol lipase (SDP1); EC 3.1.1.3
2. Water + DG(18:0/18:0/0:0) => Stearic acid + Hydrogen Ion + MG(0:0/18:0/0:0); catalyst: diglyceride lipase (?); EC 3.1.1.34/3.1.1.79
3. MG(0:0/18:0/0:0) => MG(18:0/0:0/0:0); spontaneous
4. Water + MG(18:0/0:0/0:0) => Glycerol + Stearic acid + Hydrogen Ion; catalyst: acylhydrolase (DSEL); EC 3.1.1.23
5. Glycerol + Adenosine triphosphate <=> Adenosine diphosphate + Hydrogen Ion + Glycerol 3-phosphate; catalyst: glycerol kinase (NHO1); EC 2.7.1.30
6. Transport: Glycerol 3-phosphate [Cytosol] => Glycerol 3-phosphate [Mitochondrial Inner Membrane]; transporter: glycerol 3-phosphate transporter (?)
7. Glycerol 3-phosphate + an electron-transfer quinone => Glycerone phosphate + electron-transfer quinol; catalyst: glycerol-3-phosphate dehydrogenase (SDP6); EC 1.1.5.3

Linked pathways:
diacylglycerol and triacylglycerol biosynthesis via TG(18:0/18:0/22:0)

References:
PMID 22303259, PMID 21477884, PMID 14756771, PMID 12586344, PMID 11130712, PMID 27862469, PMID 11130713